Shewanella_baltica_S30_bc25_testmultiplegenomes (TheMEMOLab/SalmonMicrobialGenomeAtlas_SMGA): Terpenoid backbone biosynthesis
Organism: Shewanella baltica
13 reactions and 8 genes.

- Glyceraldehyde 3-phosphate + H+ + Pyruvate -> CO2 + 1-deoxy-D-xylulose 5-phosphate in the cytosol. 1-deoxy-D-xylulose 5-phosphate synthase (EC 2.2.1.7), encoded by Shewanella_baltica_S30_bc25__testmultiplegenomes.RAST.CDS.1319.
- 1-deoxy-D-xylulose 5-phosphate + H+ + NADPH <-> 2-C-methyl-D-erythritol 4-phosphate + NADP+ in the cytosol. 1-deoxy-D-xylulose reductoisomerase, reversible, encoded by Shewanella_baltica_S30_bc25__testmultiplegenomes.RAST.CDS.3066.
- 2-C-methyl-D-erythritol 4-phosphate + CTP + H+ -> 4-(cytidine 5-diphospho)-2-C-methyl-D-erythritol + Diphosphate in the cytosol. 2-C-methyl-D-erythritol 4-phosphate cytidylyltransferase (EC 2.7.7.60), encoded by Shewanella_baltica_S30_bc25__testmultiplegenomes.RAST.CDS.1190.
- 4-(cytidine 5-diphospho)-2-C-methyl-D-erythritol + ATP -> 2-phospho-4-(cytidine 5-diphospho)-2-C-methyl-D-erythritol + ADP + H+ in the cytosol. 4-(cytidine 5-diphospho)-2-C-methyl-D-erythritol kinase (EC 2.7.1.148), encoded by Shewanella_baltica_S30_bc25__testmultiplegenomes.RAST.CDS.769.
- 2-phospho-4-(cytidine 5-diphospho)-2-C-methyl-D-erythritol -> 2-C-methyl-D-erythritol 2,4-cyclodiphosphate + CMP in the cytosol. 2-C-methyl-D-erythritol 2,4-cyclodiphosphate synthase (EC 4.6.1.12), encoded by Shewanella_baltica_S30_bc25__testmultiplegenomes.RAST.CDS.1191.
- 2-C-methyl-D-erythritol 2,4-cyclodiphosphate + NADH -> 1-hydroxy-2-methyl-2-(E)-butenyl 4-diphosphate + H2O + NAD+ in the cytosol. 2C-methyl-D-erythritol 2,4 cyclodiphosphate dehydratase, no gene assigned.
- 1-hydroxy-2-methyl-2-(E)-butenyl 4-diphosphate + H+ + NADH -> Dimethylallyl diphosphate + H2O + NAD+ in the cytosol. 1-hydroxy-2-methyl-2-(E)-butenyl 4-diphosphate reductase (dmpp) (EC 1.17.1.2), encoded by Shewanella_baltica_S30_bc25__testmultiplegenomes.RAST.CDS.3434.
- 1-hydroxy-2-methyl-2-(E)-butenyl 4-diphosphate + H+ + NADPH -> H2O + Isopentenyl diphosphate + NADP+ in the cytosol. isopentenyl-diphosphateNAD(P)+ oxidoreductase, encoded by Shewanella_baltica_S30_bc25__testmultiplegenomes.RAST.CDS.3434.
- 2-trans,6-trans,10-trans-geranylgeranyl diphosphate(3-) + Isopentenyl diphosphate -> all-trans-Pentaprenyl diphosphate + Diphosphate in the cytosol. geranylgeranyltranstransferase (EC 2.5.1.81), encoded by Shewanella_baltica_S30_bc25__testmultiplegenomes.RAST.CDS.3528.
- Isopentenyl diphosphate + all-trans-Pentaprenyl diphosphate -> all-trans-Hexaprenyl diphosphate + Diphosphate in the cytosol. trans-pentaprenyltranstransferase (EC 2.5.1.-), encoded by Shewanella_baltica_S30_bc25__testmultiplegenomes.RAST.CDS.3528.
- all-trans-Hexaprenyl diphosphate + Isopentenyl diphosphate -> all-trans-Heptaprenyl diphosphate + Diphosphate in the cytosol. trans-hexaprenyltranstransferase (EC 2.5.1.-), encoded by Shewanella_baltica_S30_bc25__testmultiplegenomes.RAST.CDS.3528.
- 7 Isopentenyl diphosphate + trans,trans,cis-Geranylgeranyl diphosphate -> 7 Diphosphate + Undecaprenyl diphosphate in the cytosol. di-trans,poly-cis-Decaprenyl-diphosphate:isopentenyl-diphosphate, no gene assigned.
- 4-hydroxybenzoate + all-trans-Nonaprenyl diphosphate; solanesyl diphosphate <-> Nonaprenyl-4-hydroxybenzoate + Diphosphate in the cytosol. solanesyl-diphosphate:4-hydroxybenzoate nonaprenyltransferase, encoded by Shewanella_baltica_S30_bc25__testmultiplegenomes.RAST.CDS.477.